# Microbial metabolism in diverse environments - Nocardia mangyaensis (part 1 of 2)
KEGG pathway nsl01120
Organism: Nocardia mangyaensis (Prokaryotes > Bacteria > Actinomycetota > Nocardia)
Derived from the reference map by orthology, which does not show that the pathway is active here.
Class: Pathway map

Reductive pentose phosphate cycle (Calvin cycle) (module M00165, complete in this genome)
1) CO2 + D-Ribulose 1,5-bisphosphate <=> 3-Phospho-D-glycerate. D-Ribulose 1,5-bisphosphate + CO2 + H2O <=> 2 3-Phospho-D-glycerate (R00024, EC 4.1.1.39). Catalysed by ribulose-bisphosphate carboxylase large chain: BOX37_12195; ribulose-bisphosphate carboxylase small chain: BOX37_12200.
2) 3-Phospho-D-glycerate <=> 3-Phospho-D-glyceroyl phosphate. ATP + 3-Phospho-D-glycerate <=> ADP + 3-Phospho-D-glyceroyl phosphate (R01512, EC 2.7.2.3). Catalysed by phosphoglycerate kinase: BOX37_19035.
3) 3-Phospho-D-glyceroyl phosphate <=> D-Glyceraldehyde 3-phosphate. D-Glyceraldehyde 3-phosphate + Orthophosphate + NAD+ <=> 3-Phospho-D-glyceroyl phosphate + NADH + H+ (R01061, EC 1.2.1.12). Catalysed by glyceraldehyde 3-phosphate dehydrogenase (phosphorylating): BOX37_19040.
4) D-Glyceraldehyde 3-phosphate <=> Glycerone phosphate (R01015, EC 5.3.1.1). Catalysed by triosephosphate isomerase (TIM): BOX37_19030.
5) D-Glyceraldehyde 3-phosphate + Glycerone phosphate <=> D-Fructose 1,6-bisphosphate. D-Fructose 1,6-bisphosphate <=> Glycerone phosphate + D-Glyceraldehyde 3-phosphate (R01068, EC 4.1.2.13). Catalysed by fructose-bisphosphate aldolase, class II: BOX37_30820.
6) D-Fructose 1,6-bisphosphate <=> D-Fructose 6-phosphate. D-Fructose 1,6-bisphosphate + H2O <=> D-Fructose 6-phosphate + Orthophosphate (R00762, EC 3.1.3.11). Catalysed by fructose-1,6-bisphosphatase I / sedoheptulose-1,7-bisphosphatase: BOX37_12210; fructose-1,6-bisphosphatase II: BOX37_25780.
7) D-Fructose 6-phosphate + D-Glyceraldehyde 3-phosphate <=> D-Erythrose 4-phosphate + D-Xylulose 5-phosphate (R01067, EC 2.2.1.1). Catalysed by transketolase: BOX37_18970.
8) D-Erythrose 4-phosphate + Glycerone phosphate <=> Sedoheptulose 1,7-bisphosphate. Sedoheptulose 1,7-bisphosphate <=> Glycerone phosphate + D-Erythrose 4-phosphate (R01829, EC 4.1.2.13). Catalysed by fructose-bisphosphate aldolase, class II: BOX37_30820.
9) From the product of step 7: D-Erythrose 4-phosphate + D-Fructose 6-phosphate <=> Sedoheptulose 7-phosphate + D-Glyceraldehyde 3-phosphate. Sedoheptulose 7-phosphate + D-Glyceraldehyde 3-phosphate <=> D-Erythrose 4-phosphate + D-Fructose 6-phosphate (R08575, EC 2.2.1.2). Catalysed by transaldolase: BOX37_13105, BOX37_18975.
10) From the product of step 8: Sedoheptulose 1,7-bisphosphate <=> Sedoheptulose 7-phosphate. Sedoheptulose 1,7-bisphosphate + H2O <=> Sedoheptulose 7-phosphate + Orthophosphate (R01845, EC 3.1.3.11, 3.1.3.37). Catalysed by fructose-1,6-bisphosphatase I / sedoheptulose-1,7-bisphosphatase: BOX37_12210.
11) Sedoheptulose 7-phosphate + D-Glyceraldehyde 3-phosphate <=> D-Ribose 5-phosphate + D-Xylulose 5-phosphate (R01641, EC 2.2.1.1). Catalysed by transketolase: BOX37_18970.
12) D-Ribose 5-phosphate <=> D-Ribulose 5-phosphate (R01056, EC 5.3.1.6). Catalysed by ribose 5-phosphate isomerase B: BOX37_06560.
13) From the product of step 11: D-Xylulose 5-phosphate <=> D-Ribulose 5-phosphate. D-Ribulose 5-phosphate <=> D-Xylulose 5-phosphate (R01529, EC 5.1.3.1). Catalysed by ribulose-phosphate 3-epimerase: BOX37_19115.
14) D-Ribulose 5-phosphate <=> D-Ribulose 1,5-bisphosphate. ATP + D-Ribulose 5-phosphate <=> ADP + D-Ribulose 1,5-bisphosphate (R01523, EC 2.7.1.19). Catalysed by phosphoribulokinase: BOX37_12215.

Pentose phosphate pathway (Pentose phosphate cycle) (module M00004, complete in this genome)
1) beta-D-Glucose 6-phosphate <=> D-Glucono-1,5-lactone 6-phosphate. beta-D-Glucose 6-phosphate + NADP+ <=> D-Glucono-1,5-lactone 6-phosphate + NADPH + H+ (R02736, EC 1.1.1.363, 1.1.1.49). Catalysed by glucose-6-phosphate 1-dehydrogenase: BOX37_18980. Alternatively: beta-D-Glucose 6-phosphate + NAD+ <=> D-Glucono-1,5-lactone 6-phosphate + NADH + H+ (R10907, EC 1.1.1.363). Catalysed by glucose-6-phosphate 1-dehydrogenase: BOX37_18980.
2) D-Glucono-1,5-lactone 6-phosphate <=> 6-Phospho-D-gluconate. D-Glucono-1,5-lactone 6-phosphate + H2O <=> 6-Phospho-D-gluconate (R02035, EC 3.1.1.31). Catalysed by 6-phosphogluconolactonase: BOX37_18990.
3) 6-Phospho-D-gluconate <=> D-Ribulose 5-phosphate. 6-Phospho-D-gluconate + NADP+ <=> D-Ribulose 5-phosphate + CO2 + NADPH + H+ (R01528, EC 1.1.1.44). Catalysed by 6-phosphogluconate dehydrogenase: BOX37_13115, BOX37_17720, BOX37_31395. Alternatively: 6-Phospho-D-gluconate + NAD+ <=> D-Ribulose 5-phosphate + CO2 + NADH + H+ (R10221, EC 1.1.1.343). Catalysed by 6-phosphogluconate dehydrogenase: BOX37_13115, BOX37_17720, BOX37_31395.
4) D-Ribulose 5-phosphate <=> D-Xylulose 5-phosphate. Reaction R01529 (BOX37_19115), as in step 13 of module M00165.
5) From the product of step 3: D-Ribulose 5-phosphate <=> D-Ribose 5-phosphate. Reaction R01056 (BOX37_06560), as in step 12 of module M00165.
6) D-Ribose 5-phosphate + D-Xylulose 5-phosphate <=> Sedoheptulose 7-phosphate + D-Glyceraldehyde 3-phosphate. Reaction R01641 (BOX37_18970), as in step 11 of module M00165.
7) Sedoheptulose 7-phosphate + D-Glyceraldehyde 3-phosphate <=> D-Erythrose 4-phosphate + D-Fructose 6-phosphate. Reaction R08575 (BOX37_13105, BOX37_18975), as in step 9 of module M00165.
8) D-Erythrose 4-phosphate + D-Xylulose 5-phosphate <=> D-Fructose 6-phosphate + D-Glyceraldehyde 3-phosphate. Reaction R01067 (BOX37_18970), as in step 7 of module M00165.
9) D-Fructose 6-phosphate <=> alpha-D-Glucose 6-phosphate. alpha-D-Glucose 6-phosphate <=> D-Fructose 6-phosphate (R13199, EC 5.3.1.9). Catalysed by glucose-6-phosphate isomerase: BOX37_13110, BOX37_28645.
10) alpha-D-Glucose 6-phosphate <=> beta-D-Glucose 6-phosphate (R02739, EC 5.3.1.9). Catalysed by glucose-6-phosphate isomerase: BOX37_13110, BOX37_28645.

Ectoine biosynthesis, aspartate => ectoine (module M00033, complete in this genome)
1) L-Aspartate <=> 4-Phospho-L-aspartate. ATP + L-Aspartate <=> ADP + 4-Phospho-L-aspartate (R00480, EC 2.7.2.4). Catalysed by aspartate kinase: BOX37_01420, BOX37_10385.
2) 4-Phospho-L-aspartate <=> L-Aspartate 4-semialdehyde. L-Aspartate 4-semialdehyde + Orthophosphate + NADP+ <=> 4-Phospho-L-aspartate + NADPH + H+ (R02291, EC 1.2.1.11). Catalysed by aspartate-semialdehyde dehydrogenase: BOX37_01425.
3) L-Aspartate 4-semialdehyde <=> L-2,4-Diaminobutanoate. L-Glutamate + L-Aspartate 4-semialdehyde <=> 2-Oxoglutarate + L-2,4-Diaminobutanoate (R06977, EC 2.6.1.76). Catalysed by diaminobutyrate-2-oxoglutarate transaminase: BOX37_12420.
4) L-2,4-Diaminobutanoate <=> N(gamma)-Acetyldiaminobutyrate. L-2,4-Diaminobutanoate + Acetyl-CoA <=> N(gamma)-Acetyldiaminobutyrate + CoA (R06978, EC 2.3.1.178). Catalysed by L-2,4-diaminobutyric acid acetyltransferase: BOX37_12415.
5) N(gamma)-Acetyldiaminobutyrate <=> Ectoine. N(gamma)-Acetyldiaminobutyrate <=> H2O + Ectoine (R06979, EC 4.2.1.108). Catalysed by L-ectoine synthase: ectC (BOX37_12425).

Assimilatory sulfate reduction, sulfate => H2S (module M00176, complete in this genome)
1) Sulfate <=> Adenylyl sulfate. ATP + Sulfate <=> Diphosphate + Adenylyl sulfate (R00529, EC 2.7.7.4). Catalysed by bifunctional enzyme CysN/CysC: BOX37_16515; sulfate adenylyltransferase subunit 1: BOX37_07030; sulfate adenylyltransferase subunit 2: BOX37_07035, BOX37_16510.
2) Adenylyl sulfate <=> 3'-Phosphoadenylyl sulfate. ATP + Adenylyl sulfate <=> ADP + 3'-Phosphoadenylyl sulfate (R00509, EC 2.7.1.25). Catalysed by bifunctional enzyme CysN/CysC: BOX37_16515.
3) 3'-Phosphoadenylyl sulfate <=> Sulfite. Thioredoxin + 3'-Phosphoadenylyl sulfate <=> Thioredoxin disulfide + Sulfite + Adenosine 3',5'-bisphosphate (R02021, EC 1.8.4.8). Catalysed by phosphoadenosine phosphosulfate reductase: BOX37_07040.
4) Sulfite <=> Hydrogen sulfide. Hydrogen sulfide + 3 NADP+ + 3 H2O <=> Sulfite + 3 NADPH + 3 H+ (R00858, EC 1.8.1.2). Catalysed by sulfite reductase (NADPH) flavoprotein alpha-component: BOX37_29375. Alternatively: Hydrogen sulfide + 6 Oxidized ferredoxin + 3 H2O <=> Sulfite + 6 Reduced ferredoxin + 6 H+ (R00859, EC 1.8.7.1). Catalysed by sulfite reductase (ferredoxin): BOX37_07045.

Dissimilatory nitrate reduction, nitrate => ammonia (module M00530, complete in this genome)
1) Nitrate <=> Nitrite. Nitrite + Acceptor + H2O <=> Nitrate + Reduced acceptor (R00798, EC 1.7.99.-). Catalysed by nitrate reductase / nitrite oxidoreductase, alpha subunit: BOX37_24040; nitrate reductase / nitrite oxidoreductase, beta subunit: BOX37_24045; nitrate reductase gamma subunit: BOX37_24055. Alternatively: Nitrate + Hydroquinone <=> Nitrite + Quinone + H2O (R09497, EC 1.7.5.1). Catalysed by nitrate reductase / nitrite oxidoreductase, alpha subunit: BOX37_24040; nitrate reductase / nitrite oxidoreductase, beta subunit: BOX37_24045; nitrate reductase gamma subunit: BOX37_24055.
2) Nitrite <=> Ammonia. Ammonia + 3 NAD+ + 2 H2O <=> Nitrite + 3 NADH + 3 H+ (R00787, EC 1.7.1.15). Catalysed by nitrite reductase (NADH) large subunit: BOX37_24145; nitrite reductase (NADH) small subunit: BOX37_24140.

Phosphate acetyltransferase-acetate kinase pathway, acetyl-CoA => acetate (module M00579, complete in this genome)
1) Acetyl-CoA <=> Acetyl phosphate. Acetyl-CoA + Orthophosphate <=> CoA + Acetyl phosphate (R00230, EC 2.3.1.8). Catalysed by phosphate acetyltransferase: BOX37_30585.
2) Acetyl phosphate <=> Acetate. ATP + Acetate <=> ADP + Acetyl phosphate (R00315, EC 2.7.2.1). Catalysed by acetate kinase: BOX37_30580.

Reductive citrate cycle (Arnon-Buchanan cycle) (module M00173, partly present)
1) Acetyl-CoA <=> Pyruvate. Reaction R01196 or R10866. No gene is listed for this step.
2) Pyruvate <=> Phosphoenolpyruvate. ATP + Pyruvate + H2O <=> AMP + Phosphoenolpyruvate + Orthophosphate (R00199, EC 2.7.9.2). Catalysed by pyruvate, water dikinase: BOX37_14005.
3) Phosphoenolpyruvate <=> Oxaloacetate. Orthophosphate + Oxaloacetate <=> H2O + Phosphoenolpyruvate + CO2 (R00345, EC 4.1.1.31). Catalysed by phosphoenolpyruvate carboxylase: BOX37_09960.
Alternative to steps 2-3: Pyruvate <=> Oxaloacetate. ATP + Pyruvate + HCO3- <=> ADP + Orthophosphate + Oxaloacetate (R00344, EC 6.4.1.1). Catalysed by pyruvate carboxylase: BOX37_21805.
4) Oxaloacetate <=> (S)-Malate. Reaction R00342. No gene is listed for this step.
5) (S)-Malate <=> Fumarate. (S)-Malate <=> Fumarate + H2O (R01082, EC 4.2.1.2). Catalysed by fumarate hydratase, class I: BOX37_11285; fumarate hydratase, class II: aspA (BOX37_25785).
6) Fumarate <=> Succinate. Quinone + Succinate <=> Hydroquinone + Fumarate (R02164, EC 1.3.5.1). Catalysed by succinate dehydrogenase flavoprotein subunit: BOX37_04670, BOX37_32085; succinate dehydrogenase iron-sulfur subunit: BOX37_04665, BOX37_32090; succinate dehydrogenase cytochrome b subunit: BOX37_04680; succinate dehydrogenase membrane anchor subunit: BOX37_04675.
7) Succinate <=> Succinyl-CoA. ATP + Succinate + CoA <=> ADP + Orthophosphate + Succinyl-CoA (R00405, EC 6.2.1.5). Catalysed by succinyl-CoA synthetase alpha subunit: BOX37_28610; succinyl-CoA synthetase beta subunit: BOX37_28615.
8) Succinyl-CoA <=> 2-Oxoglutarate. Reaction R01197. No gene is listed for this step.
9) 2-Oxoglutarate <=> Isocitrate. Isocitrate + NADP+ <=> 2-Oxoglutarate + CO2 + NADPH + H+ (R00267, EC 1.1.1.42). Catalysed by isocitrate dehydrogenase: BOX37_04520.
10) Isocitrate <=> cis-Aconitate. Isocitrate <=> cis-Aconitate + H2O (R01900, EC 4.2.1.3). Catalysed by aconitate hydratase A / 2-methylisocitrate dehydratase: BOX37_18785.
11) cis-Aconitate <=> Citrate. Citrate <=> cis-Aconitate + H2O (R01325, EC 4.2.1.3). Catalysed by aconitate hydratase A / 2-methylisocitrate dehydratase: BOX37_18785.
12) Citrate <=> (3S)-Citryl-CoA. Reaction R01322. No gene is listed for this step.
13) (3S)-Citryl-CoA <=> Oxaloacetate + Acetyl-CoA. Reaction R00354. No gene is listed for this step.

F420 biosynthesis, archaea (module M00378, partly present)
1) 5-Amino-6-(1-D-ribitylamino)uracil <=> 5-Amino-5-(4-hydroxybenzyl)-6-(D-ribitylimino)-5,6-dihydrouracil. 5-Amino-6-(1-D-ribitylamino)uracil + L-Tyrosine + S-Adenosyl-L-methionine <=> 5-Amino-5-(4-hydroxybenzyl)-6-(D-ribitylimino)-5,6-dihydrouracil + Iminoglycine + L-Methionine + 5'-Deoxyadenosine (R12161, EC 2.5.1.147). Catalysed by FO synthase: fbiC (BOX37_25530).
2) 5-Amino-5-(4-hydroxybenzyl)-6-(D-ribitylimino)-5,6-dihydrouracil <=> 7,8-Didemethyl-8-hydroxy-5-deazariboflavin. 5-Amino-5-(4-hydroxybenzyl)-6-(D-ribitylimino)-5,6-dihydrouracil + S-Adenosyl-L-methionine <=> 7,8-Didemethyl-8-hydroxy-5-deazariboflavin + Ammonia + L-Methionine + 5'-Deoxyadenosine (R12162, EC 4.3.1.32). Catalysed by FO synthase: fbiC.
3) New starting compound: (2S)-2-Phospholactate <=> (2S)-Lactyl-2-diphospho-5'-guanosine. (2S)-2-Phospholactate + GTP <=> (2S)-Lactyl-2-diphospho-5'-guanosine + Diphosphate (R09397, EC 2.7.7.68). Catalysed by 2-phospho-L-lactate/phosphoenolpyruvate guanylyltransferase: BOX37_21875.
4) (2S)-Lactyl-2-diphospho-5'-guanosine + 7,8-Didemethyl-8-hydroxy-5-deazariboflavin <=> Coenzyme F420-0. 7,8-Didemethyl-8-hydroxy-5-deazariboflavin + (2S)-Lactyl-2-diphospho-5'-guanosine <=> Coenzyme F420-0 + GMP (R09398, EC 2.7.8.28). Catalysed by LPPG:FO 2-phospho-L-lactate transferase: BOX37_24640.
5) Coenzyme F420-0 <=> Coenzyme F420-1. Coenzyme F420-0 + GTP + L-Glutamate <=> Coenzyme F420-1 + GDP + Orthophosphate (R09399, EC 6.3.2.31). Catalysed by dehydro coenzyme F420 reductase / coenzyme F420-0:L-glutamate ligase / coenzyme F420-1:gamma-L-glutamate ligase: BOX37_24635.
6) Coenzyme F420-1 <=> Coenzyme F420. Coenzyme F420-1 + GTP + L-Glutamate <=> Coenzyme F420 + GDP + Orthophosphate (R09400, EC 6.3.2.34). Catalysed by dehydro coenzyme F420 reductase / coenzyme F420-0:L-glutamate ligase / coenzyme F420-1:gamma-L-glutamate ligase: BOX37_24635.

Trans-cinnamate degradation, trans-cinnamate => acetyl-CoA (module M00545, partly present)
1) trans-Cinnamate <=> cis-3-(3-Carboxyethenyl)-3,5-cyclohexadiene-1,2-diol. trans-Cinnamate + Oxygen + NADH + H+ <=> cis-3-(3-Carboxyethenyl)-3,5-cyclohexadiene-1,2-diol + NAD+ (R06783, EC 1.14.12.19). Catalysed by 3-phenylpropionate/trans-cinnamate dioxygenase ferredoxin reductase component: BOX37_06545, BOX37_15235, BOX37_27385, BOX37_27690.
2) cis-3-(3-Carboxyethenyl)-3,5-cyclohexadiene-1,2-diol <=> trans-2,3-Dihydroxycinnamate. Reaction R06785. No gene is listed for this step.
3) From the substrate of step 1: trans-Cinnamate => trans-3-Hydroxycinnamate. Reaction R06781. No gene is listed for this step.
4) trans-3-Hydroxycinnamate <=> trans-2,3-Dihydroxycinnamate. trans-3-Hydroxycinnamate + Oxygen + NADH + H+ <=> trans-2,3-Dihydroxycinnamate + H2O + NAD+ (R06787, EC 1.14.13.127). Catalysed by 3-(3-hydroxy-phenyl)propionate hydroxylase: BOX37_17295, BOX37_19990.
5) trans-2,3-Dihydroxycinnamate <=> 2-Hydroxy-6-ketononatrienedioate. Reaction R06788. No gene is listed for this step.
6) 2-Hydroxy-6-ketononatrienedioate <=> 2-Hydroxy-2,4-pentadienoate. Reaction R06789. No gene is listed for this step.
7) 2-Hydroxy-2,4-pentadienoate <=> 4-Hydroxy-2-oxopentanoate. 2-Hydroxy-2,4-pentadienoate + H2O <=> 4-Hydroxy-2-oxopentanoate (R02601, EC 4.2.1.80). Catalysed by 2-keto-4-pentenoate hydratase: BOX37_02145, BOX37_11735.
8) 4-Hydroxy-2-oxopentanoate <=> Acetaldehyde. Acetaldehyde + Pyruvate <=> 4-Hydroxy-2-oxopentanoate (R00750, EC 4.1.3.39). Catalysed by 4-hydroxy 2-oxovalerate aldolase: BOX37_02155, BOX37_11725.
9) Acetaldehyde <=> Acetyl-CoA. Acetaldehyde + CoA + NAD+ <=> Acetyl-CoA + NADH + H+ (R00228, EC 1.2.1.10). Catalysed by acetaldehyde dehydrogenase: BOX37_02150, BOX37_11730.

Semi-phosphorylative Entner-Doudoroff pathway, gluconate => glycerate-3P (module M00308, partly present)
1) D-Gluconic acid <=> 2-Dehydro-3-deoxy-D-gluconate. Reaction R01538. No gene is listed for this step.
2) 2-Dehydro-3-deoxy-D-gluconate <=> 2-Dehydro-3-deoxy-6-phospho-D-gluconate. ATP + 2-Dehydro-3-deoxy-D-gluconate <=> ADP + 2-Dehydro-3-deoxy-6-phospho-D-gluconate (R01541, EC 2.7.1.45). Catalysed by 2-dehydro-3-deoxygluconokinase: BOX37_09975.
3) 2-Dehydro-3-deoxy-6-phospho-D-gluconate <=> D-Glyceraldehyde 3-phosphate + Pyruvate (R05605, EC 4.1.2.14). Catalysed by 2-dehydro-3-deoxyphosphogluconate aldolase / (4S)-4-hydroxy-2-oxoglutarate aldolase: BOX37_09990.
4) D-Glyceraldehyde 3-phosphate <=> 3-Phospho-D-glyceroyl phosphate. Reaction R01061 (BOX37_19040), as in step 3 of module M00165.
5) 3-Phospho-D-glyceroyl phosphate <=> 3-Phospho-D-glycerate. Reaction R01512 (BOX37_19035), as in step 2 of module M00165.

Further reactions
Acetyl-CoA <=> Malonyl-CoA. ATP + Acetyl-CoA + HCO3- <=> ADP + Orthophosphate + Malonyl-CoA (R00742, EC 6.4.1.2). Catalysed by acetyl-CoA/propionyl-CoA/long-chain acyl-CoA carboxylase, biotin carboxylase, biotin carboxyl carrier protein: BOX37_04845; acetyl-CoA/propionyl-CoA carboxylase carboxyl transferase subunit: BOX37_07855.
3-Hydroxypropionyl-CoA <=> Propenoyl-CoA. 3-Hydroxypropionyl-CoA <=> Propenoyl-CoA + H2O (R03045, EC 4.2.1.17). Catalysed by enoyl-CoA hydratase: BOX37_05160, BOX37_22985; 3-hydroxyacyl-CoA dehydrogenase / enoyl-CoA hydratase / 3-hydroxybutyryl-CoA epimerase: BOX37_01270, BOX37_15490.
Propenoyl-CoA <=> Propanoyl-CoA. Propanoyl-CoA + NADP+ <=> Propenoyl-CoA + NADPH + H+ (R00919, EC 1.3.1.-). Catalysed by acrylyl-CoA reductase (NADPH): BOX37_32145.
Propanoyl-CoA <=> (S)-Methylmalonyl-CoA. ATP + Propanoyl-CoA + HCO3- <=> ADP + Orthophosphate + (S)-Methylmalonyl-CoA (R01859, EC 6.4.1.3). Catalysed by acetyl-CoA/propionyl-CoA/long-chain acyl-CoA carboxylase, biotin carboxylase, biotin carboxyl carrier protein: BOX37_04845; acetyl-CoA/propionyl-CoA carboxylase carboxyl transferase subunit: BOX37_07855; propionyl-CoA/long-chain acyl-CoA carboxylase carboxyl transferase subunit: BOX37_04870.
(S)-Methylmalonyl-CoA <=> (R)-Methylmalonyl-CoA. (R)-Methylmalonyl-CoA <=> (S)-Methylmalonyl-CoA (R02765, EC 5.1.99.1). Catalysed by methylmalonyl-CoA/ethylmalonyl-CoA epimerase: BOX37_12990, BOX37_25235.
(R)-Methylmalonyl-CoA <=> Succinyl-CoA (R00833, EC 5.4.99.2). Catalysed by methylmalonyl-CoA mutase: BOX37_16830, BOX37_16835; methylmalonyl-CoA mutase, N-terminal domain: BOX37_18510; methylmalonyl-CoA mutase, C-terminal domain: BOX37_18505.
Crotonoyl-CoA <=> (S)-3-Hydroxybutanoyl-CoA. (S)-3-Hydroxybutanoyl-CoA <=> Crotonoyl-CoA + H2O (R03026, EC 4.2.1.17). Catalysed by enoyl-CoA hydratase: BOX37_05160, BOX37_22985; 3-hydroxyacyl-CoA dehydrogenase / enoyl-CoA hydratase / 3-hydroxybutyryl-CoA epimerase: BOX37_01270, BOX37_15490.
(S)-3-Hydroxybutanoyl-CoA <=> Acetoacetyl-CoA. (S)-3-Hydroxybutanoyl-CoA + NAD+ <=> Acetoacetyl-CoA + NADH + H+ (R01975, EC 1.1.1.35). Catalysed by 3-hydroxyacyl-CoA dehydrogenase: BOX37_20820; 3-hydroxyacyl-CoA dehydrogenase / enoyl-CoA hydratase / 3-hydroxybutyryl-CoA epimerase: BOX37_01270, BOX37_15490.
Acetoacetyl-CoA <=> Acetyl-CoA. 2 Acetyl-CoA <=> CoA + Acetoacetyl-CoA (R00238, EC 2.3.1.16, 2.3.1.9). Catalysed by acetyl-CoA C-acetyltransferase: BOX37_01265, BOX37_02260, BOX37_02325, BOX37_02345, BOX37_12915, BOX37_15485, BOX37_17555, BOX37_17575, BOX37_18325, BOX37_18365, BOX37_25230, BOX37_26030, BOX37_31375, BOX37_32075; acetyl-CoA acyltransferase: BOX37_02260, BOX37_02325, BOX37_11905, BOX37_14650, BOX37_14785, BOX37_18390, BOX37_31795.
2-Hydroxymuconate <=> gamma-Oxalocrotonate (R03966, EC 5.3.2.6). Catalysed by 4-oxalocrotonate tautomerase: BOX37_20620.
2-Hydroxy-5-methyl-cis,cis-muconate <=> 2-Oxo-5-methyl-cis-muconate (R05389, EC 5.3.2.6). Catalysed by 4-oxalocrotonate tautomerase: BOX37_20620.
(2S)-Ethylmalonyl-CoA <=> (2R)-Ethylmalonyl-CoA (R09979, EC 5.1.99.1). Catalysed by methylmalonyl-CoA/ethylmalonyl-CoA epimerase: BOX37_12990, BOX37_25235.
Oxaloacetate + Acetyl-CoA <=> Citrate. Citrate + CoA <=> Acetyl-CoA + H2O + Oxaloacetate (R00351, EC 2.3.3.1). Catalysed by citrate synthase: BOX37_03160, BOX37_03175.
Isocitrate <=> Oxalosuccinate. Isocitrate + NADP+ <=> Oxalosuccinate + NADPH + H+ (R01899, EC 1.1.1.42). Catalysed by isocitrate dehydrogenase: BOX37_04520.
Oxalosuccinate <=> 2-Oxoglutarate. Oxalosuccinate <=> 2-Oxoglutarate + CO2 (R00268, EC 1.1.1.42). Catalysed by isocitrate dehydrogenase: BOX37_04520.
2-Oxoglutarate <=> L-Glutamate. L-Glutamate + NADP+ + H2O <=> 2-Oxoglutarate + Ammonia + NADPH + H+ (R00248, EC 1.4.1.13, 1.4.1.3, 1.4.1.4). Catalysed by glutamate dehydrogenase (NAD(P)+): BOX37_12465; glutamate dehydrogenase (NADP+): BOX37_12575; glutamate synthase (NADPH) large chain: BOX37_00250; glutamate synthase (NADPH) small chain: gltD (BOX37_00255).
5-Oxopentanoate <=> Glutarate. 5-Oxopentanoate + NAD+ + H2O <=> Glutarate + NADH + H+ (R02401, EC 1.2.1.20). Catalysed by succinate-semialdehyde dehydrogenase / glutarate-semialdehyde dehydrogenase: gabD2 (BOX37_11165), BOX37_12595, BOX37_14305, BOX37_28640.
(S)-2-Hydroxyglutarate <=> 2-Oxoglutarate. (S)-2-Hydroxyglutarate + Quinone <=> 2-Oxoglutarate + Hydroquinone (R12217, EC 1.1.5.13). Catalysed by (S)-2-hydroxyglutarate dehydrogenase: BOX37_32210.
Glutaryl-CoA <=> Crotonoyl-CoA. Glutaryl-CoA + Electron-transferring flavoprotein <=> Crotonoyl-CoA + Reduced electron-transferring flavoprotein + CO2 (R02488, EC 1.3.8.6). Catalysed by glutaryl-CoA dehydrogenase: BOX37_25970.
L-2-Aminoadipate 6-semialdehyde <=> L-2-Aminoadipate (R13037). Catalysed by L-aminoadipate-semialdehyde dehydrogenase: BOX37_04820.
Glycine <=> L-Serine. 5,10-Methylenetetrahydrofolate + Glycine + H2O <=> Tetrahydrofolate + L-Serine (R00945, EC 2.1.2.1). Catalysed by glycine hydroxymethyltransferase: BOX37_25840.
D-Glycerate <=> 2-Phospho-D-glycerate. D-Glycerate + ATP <=> 2-Phospho-D-glycerate + ADP (R08572, EC 2.7.1.165). Catalysed by glycerate 2-kinase: BOX37_31605.
2-Phospho-D-glycerate <=> Phosphoenolpyruvate. 2-Phospho-D-glycerate <=> Phosphoenolpyruvate + H2O (R00658, EC 4.2.1.11). Catalysed by enolase 1/2/3: BOX37_26910.
4-Methylbenzyl alcohol <=> p-Tolualdehyde. 4-Methylbenzyl alcohol + NAD+ <=> p-Tolualdehyde + NADH + H+ (R05282, EC 1.1.1.90). Catalysed by aryl-alcohol dehydrogenase: BOX37_15765, BOX37_20015.
2-Methylbenzyl alcohol <=> 2-Methylbenzaldehyde. 2-Methylbenzyl alcohol + NAD+ <=> 2-Methylbenzaldehyde + NADH + H+ (R05348, EC 1.1.1.90). Catalysed by aryl-alcohol dehydrogenase: BOX37_15765, BOX37_20015.
3-Methylbenzyl alcohol <=> 3-Methylbenzaldehyde. 3-Methylbenzyl alcohol + NAD+ <=> 3-Methylbenzaldehyde + NADH + H+ (R05347, EC 1.1.1.90). Catalysed by aryl-alcohol dehydrogenase: BOX37_15765, BOX37_20015.
2-(1,2-Epoxy-1,2-dihydrophenyl)acetyl-CoA <=> 2-Oxepin-2(3H)-ylideneacetyl-CoA (R09837, EC 5.3.3.18). Catalysed by 2-(1,2-epoxy-1,2-dihydrophenyl)acetyl-CoA isomerase: BOX37_21840.
3-Oxo-5,6-dehydrosuberyl-CoA <=> 5-Carboxy-2-pentenoyl-CoA. 3-Oxo-5,6-dehydrosuberyl-CoA + CoA <=> 5-Carboxy-2-pentenoyl-CoA + Acetyl-CoA (R09839, EC 2.3.1.223). Catalysed by 2-(1,2-epoxy-1,2-dihydrophenyl)acetyl-CoA isomerase: BOX37_21840.
5-Carboxy-2-pentenoyl-CoA <=> (3S)-3-Hydroxyadipyl-CoA. 5-Carboxy-2-pentenoyl-CoA + H2O <=> (3S)-3-Hydroxyadipyl-CoA (R06942, EC 4.2.1.17). Catalysed by enoyl-CoA hydratase: BOX37_05160, BOX37_22985; 3-hydroxyacyl-CoA dehydrogenase / enoyl-CoA hydratase / 3-hydroxybutyryl-CoA epimerase: BOX37_01270, BOX37_15490.
(3S)-3-Hydroxyadipyl-CoA <=> 3-Oxoadipyl-CoA. (3S)-3-Hydroxyadipyl-CoA + NAD+ <=> 3-Oxoadipyl-CoA + NADH + H+ (R06941, EC 1.1.1.157, 1.1.1.35). Catalysed by 3-hydroxyacyl-CoA dehydrogenase: BOX37_20820; 3-hydroxybutyryl-CoA dehydrogenase: BOX37_20820, BOX37_22855, BOX37_29960, BOX37_32190; 3-hydroxyacyl-CoA dehydrogenase / enoyl-CoA hydratase / 3-hydroxybutyryl-CoA epimerase: BOX37_01270, BOX37_15490.
3-Oxoadipyl-CoA <=> Succinyl-CoA. Succinyl-CoA + Acetyl-CoA <=> CoA + 3-Oxoadipyl-CoA (R00829, EC 2.3.1.16). Catalysed by acetyl-CoA acyltransferase: BOX37_02260, BOX37_02325, BOX37_11905, BOX37_14650, BOX37_14785, BOX37_18390, BOX37_31795.
5,10-Methylenetetrahydromethanopterin <=> 5-Methyl-5,6,7,8-tetrahydromethanopterin. 5,10-Methylenetetrahydromethanopterin + Reduced coenzyme F420 <=> 5-Methyl-5,6,7,8-tetrahydromethanopterin + Coenzyme F420 (R04464, EC 1.5.98.2). Catalysed by 5,10-methylenetetrahydromethanopterin reductase: BOX37_14070.
Acetate <=> Acetyl-CoA. ATP + Acetate + CoA <=> AMP + Diphosphate + Acetyl-CoA (R00235, EC 6.2.1.1). Catalysed by acetyl-CoA synthetase: BOX37_01590, BOX37_09230, BOX37_14205, BOX37_21615.
10-Formyltetrahydrofolate <=> 5,10-Methenyltetrahydrofolate. 5,10-Methenyltetrahydrofolate + H2O <=> 10-Formyltetrahydrofolate + H+ (R01655, EC 3.5.4.9). Catalysed by methylenetetrahydrofolate dehydrogenase (NADP+) / methenyltetrahydrofolate cyclohydrolase: BOX37_11185.
5,10-Methenyltetrahydrofolate <=> 5,10-Methylenetetrahydrofolate. 5,10-Methylenetetrahydrofolate + NADP+ <=> 5,10-Methenyltetrahydrofolate + NADPH (R01220, EC 1.5.1.5). Catalysed by methylenetetrahydrofolate dehydrogenase (NADP+) / methenyltetrahydrofolate cyclohydrolase: BOX37_11185.
5,10-Methylenetetrahydrofolate <=> 5-Methyltetrahydrofolate. 5-Methyltetrahydrofolate + NAD+ <=> 5,10-Methylenetetrahydrofolate + NADH + H+ (R07168, EC 1.5.1.54). Catalysed by methylenetetrahydrofolate reductase (NADH): BOX37_05600, BOX37_08985.
Maleic acid <=> Fumarate (R01087, EC 5.2.1.1). Catalysed by maleate isomerase: BOX37_12645.
2-Hydroxycyclohexane-1-carbonyl-CoA <=> 2-Oxocyclohexane-1-carbonyl-CoA. 2-Hydroxycyclohexane-1-carbonyl-CoA + NAD+ <=> 2-Oxocyclohexane-1-carbonyl-CoA + NADH + H+ (R05582, EC 1.1.1.-). Catalysed by 2-hydroxycyclohexanecarboxyl-CoA dehydrogenase: BOX37_18075.
3-Oxopropanoate <=> Acetyl-CoA. 3-Oxopropanoate + CoA + NAD+ <=> Acetyl-CoA + CO2 + NADH + H+ (R00705, EC 1.2.1.18, 1.2.1.27). Catalysed by malonate-semialdehyde dehydrogenase (acetylating) / methylmalonate-semialdehyde dehydrogenase: BOX37_05645, BOX37_21160.
3-Oxopropanoate <=> Acetyl-CoA. 3-Oxopropanoate + CoA + NADP+ <=> Acetyl-CoA + CO2 + NADPH + H+ (R00706, EC 1.2.1.18). Catalysed by malonate-semialdehyde dehydrogenase (acetylating) / methylmalonate-semialdehyde dehydrogenase: BOX37_05645, BOX37_21160.
D-Fructose 6-phosphate <=> D-Fructose 1,6-bisphosphate. ATP + D-Fructose 6-phosphate <=> ADP + D-Fructose 1,6-bisphosphate (R00756, EC 2.7.1.11). Catalysed by ATP-dependent phosphofructokinase / diphosphate-dependent phosphofructokinase: BOX37_22245.
2-Oxo-2,3-dihydrofuran-5-acetate <=> 3-Oxoadipate. 2-Oxo-2,3-dihydrofuran-5-acetate + H2O <=> 3-Oxoadipate (R02991, EC 3.1.1.24). Catalysed by 3-oxoadipate enol-lactonase: BOX37_04415, BOX37_10975, BOX37_12910.
Benzyl alcohol <=> Benzaldehyde. Benzyl alcohol + NAD+ <=> Benzaldehyde + NADH + H+ (R01763, EC 1.1.1.90). Catalysed by aryl-alcohol dehydrogenase: BOX37_15765, BOX37_20015.
(Z)-But-2-ene-1,2,3-tricarboxylate <=> (2S,3R)-3-Hydroxybutane-1,2,3-tricarboxylate. (2S,3R)-3-Hydroxybutane-1,2,3-tricarboxylate <=> (Z)-But-2-ene-1,2,3-tricarboxylate + H2O (R04425, EC 4.2.1.99). Catalysed by aconitate hydratase A / 2-methylisocitrate dehydratase: BOX37_18785.
(S)-Malate <=> Oxaloacetate. (S)-Malate + Quinone <=> Oxaloacetate + Hydroquinone (R00361, EC 1.1.5.4). Catalysed by malate dehydrogenase (quinone): BOX37_12015, BOX37_21230.
Acetaldehyde <=> Acetate. Acetaldehyde + NAD+ + H2O <=> Acetate + NADH + H+ (R00710, EC 1.2.1.3). Catalysed by aldehyde dehydrogenase (NAD+): BOX37_18225, BOX37_21990, BOX37_31475.
Acetaldehyde <=> Acetate. Acetaldehyde + NADP+ + H2O <=> Acetate + NADPH + H+ (R00711, EC 1.2.1.-). Catalysed by aldehyde dehydrogenase: BOX37_12310, BOX37_25900.
Glycolate <=> Glyoxylate. Glycolate + Oxygen <=> Glyoxylate + Hydrogen peroxide (R00475, EC 1.1.3.15). Catalysed by glycolate dehydrogenase FAD-linked subunit: BOX37_04935, BOX37_28020.
Glycolate <=> Glyoxylate. Glycolate + Acceptor <=> Glyoxylate + Reduced acceptor (R00476, EC 1.1.99.14). Catalysed by glycolate dehydrogenase FAD-linked subunit: BOX37_04935, BOX37_28020.
Fumarate + Acetoacetate <=> 4-Fumarylacetoacetate. Acetoacetate + Fumarate <=> 4-Fumarylacetoacetate + H2O (R01364, EC 3.7.1.2). Catalysed by fumarylacetoacetase: BOX37_30395.
(S)-Malate <=> Glyoxylate. (S)-Malate + CoA <=> Acetyl-CoA + H2O + Glyoxylate (R00472, EC 2.3.3.9). Catalysed by malate synthase: BOX37_17115.
Pyruvate <=> Phosphoenolpyruvate. ATP + Pyruvate <=> ADP + Phosphoenolpyruvate (R00200, EC 2.7.1.40). Catalysed by pyruvate kinase: BOX37_09620.
Phosphoenolpyruvate <=> Enolpyruvoyl-2-diphospho-5'-guanosine. Phosphoenolpyruvate + GTP <=> Enolpyruvoyl-2-diphospho-5'-guanosine + Diphosphate (R12646, EC 2.7.7.105). Catalysed by 2-phospho-L-lactate/phosphoenolpyruvate guanylyltransferase: BOX37_21875.
Enolpyruvoyl-2-diphospho-5'-guanosine + 7,8-Didemethyl-8-hydroxy-5-deazariboflavin <=> Dehydro coenzyme F420-0. Enolpyruvoyl-2-diphospho-5'-guanosine + 7,8-Didemethyl-8-hydroxy-5-deazariboflavin <=> GMP + Dehydro coenzyme F420-0 (R12648, EC 2.7.8.28). Catalysed by LPPG:FO 2-phospho-L-lactate transferase: BOX37_24640.
Dehydro coenzyme F420-0 <=> Coenzyme F420-0. Coenzyme F420-0 + FMN <=> Dehydro coenzyme F420-0 + Reduced FMN (R12720, EC 1.3.8.17). Catalysed by dehydro coenzyme F420 reductase / coenzyme F420-0:L-glutamate ligase / coenzyme F420-1:gamma-L-glutamate ligase: BOX37_24635.
Pyruvate <=> Acetyl-CoA. Pyruvate + CoA + NAD+ <=> Acetyl-CoA + CO2 + NADH + H+ (R00209, EC 1.2.1.104). Catalysed by pyruvate dehydrogenase E1 component subunit alpha: BOX37_20075; pyruvate dehydrogenase E1 component subunit beta: BOX37_20070; pyruvate dehydrogenase E1 component: BOX37_07830; dihydrolipoyl dehydrogenase: BOX37_20080, BOX37_30195; pyruvate dehydrogenase E2 component (dihydrolipoyllysine-residue acetyltransferase): BOX37_08660, BOX37_20065.
Succinate semialdehyde <=> Succinate. Succinate semialdehyde + NAD+ + H2O <=> Succinate + NADH + H+ (R00713, EC 1.2.1.16). Catalysed by succinate-semialdehyde dehydrogenase / glutarate-semialdehyde dehydrogenase: gabD2, BOX37_12595, BOX37_14305, BOX37_28640.
Succinate semialdehyde <=> Succinate. Succinate semialdehyde + NADP+ + H2O <=> Succinate + NADPH + H+ (R00714, EC 1.2.1.16, 1.2.1.79). Catalysed by succinate-semialdehyde dehydrogenase / glutarate-semialdehyde dehydrogenase: gabD2, BOX37_12595, BOX37_14305, BOX37_28640.
(S)-3-Hydroxybutanoyl-CoA <=> Acetoacetyl-CoA. (S)-3-Hydroxybutanoyl-CoA + NADP+ <=> Acetoacetyl-CoA + NADPH + H+ (R01976, EC 1.1.1.157). Catalysed by 3-hydroxybutyryl-CoA dehydrogenase: BOX37_20820, BOX37_22855, BOX37_29960, BOX37_32190.
Oxaloacetate <=> Phosphoenolpyruvate. GTP + Oxaloacetate <=> GDP + Phosphoenolpyruvate + CO2 (R00431, EC 4.1.1.32). Catalysed by phosphoenolpyruvate carboxykinase (GTP): BOX37_06145, BOX37_31485.
Oxaloacetate <=> Phosphoenolpyruvate. ITP + Oxaloacetate <=> IDP + Phosphoenolpyruvate + CO2 (R00726, EC 4.1.1.32). Catalysed by phosphoenolpyruvate carboxykinase (GTP): BOX37_06145, BOX37_31485.
L-Glutamate <=> L-Glutamine. 2 L-Glutamate + NADP+ <=> L-Glutamine + 2-Oxoglutarate + NADPH + H+ (R00114, EC 1.4.1.13). Catalysed by glutamate synthase (NADPH) large chain: BOX37_00250; glutamate synthase (NADPH) small chain: gltD.
L-Glutamate <=> 2-Oxoglutarate. L-Glutamate + NAD+ + H2O <=> 2-Oxoglutarate + Ammonia + NADH + H+ (R00243, EC 1.4.1.2, 1.4.1.3). Catalysed by glutamate dehydrogenase (NAD(P)+): BOX37_12465; glutamate dehydrogenase: BOX37_06390, BOX37_26805.
2-Oxoglutarate <=> Succinyl-CoA. 2-Oxoglutarate + CoA + NAD+ <=> Succinyl-CoA + CO2 + NADH + H+ (R08549, EC 1.2.1.105). Catalysed by dihydrolipoyl dehydrogenase: BOX37_20080, BOX37_30195; multifunctional 2-oxoglutarate metabolism enzyme: kgd (BOX37_24945).
L-Glutamate <=> 4-Aminobutanoate. L-Glutamate <=> 4-Aminobutanoate + CO2 (R00261, EC 4.1.1.15). Catalysed by glutamate decarboxylase: BOX37_02620.
4-Aminobutanoate <=> Succinate semialdehyde. 4-Aminobutanoate + 2-Oxoglutarate <=> Succinate semialdehyde + L-Glutamate (R01648, EC 2.6.1.19). Catalysed by 4-aminobutyrate aminotransferase: BOX37_12600.
L-Glutamate <=> L-Glutamyl-tRNA(Glu). tRNA(Glu) + L-Glutamate + ATP <=> L-Glutamyl-tRNA(Glu) + Diphosphate + AMP (R05578, EC 6.1.1.17). Catalysed by glutamyl-tRNA synthetase: BOX37_01170, BOX37_21920.
L-Glutamyl-tRNA(Glu) <=> (S)-4-Amino-5-oxopentanoate. L-Glutamyl-tRNA(Glu) + NADPH + H+ <=> (S)-4-Amino-5-oxopentanoate + tRNA(Glu) + NADP+ (R04109, EC 1.2.1.70). Catalysed by glutamyl-tRNA reductase: BOX37_29580.
(S)-4-Amino-5-oxopentanoate <=> 5-Aminolevulinate. 5-Aminolevulinate <=> (S)-4-Amino-5-oxopentanoate (R02272, EC 5.4.3.8). Catalysed by glutamate-1-semialdehyde 2,1-aminomutase: BOX37_07365, BOX37_15260, BOX37_29530.
5-Aminolevulinate <=> Porphobilinogen. 2 5-Aminolevulinate <=> Porphobilinogen + 2 H2O (R00036, EC 4.2.1.24). Catalysed by porphobilinogen synthase: BOX37_29560.
Porphobilinogen <=> Hydroxymethylbilane. 4 Porphobilinogen + H2O <=> Hydroxymethylbilane + 4 Ammonia (R00084, EC 2.5.1.61). Catalysed by hydroxymethylbilane synthase: BOX37_29575.
Hydroxymethylbilane <=> Uroporphyrinogen III. Hydroxymethylbilane <=> Uroporphyrinogen III + H2O (R03165, EC 4.2.1.75). Catalysed by uroporphyrinogen-III synthase: BOX37_24135; uroporphyrinogen III methyltransferase / synthase: BOX37_29570.
Uroporphyrinogen III <=> Precorrin 2. 2 S-Adenosyl-L-methionine + Uroporphyrinogen III <=> 2 S-Adenosyl-L-homocysteine + Precorrin 2 (R03194, EC 2.1.1.107). Catalysed by uroporphyrin-III C-methyltransferase / precorrin-2 dehydrogenase / sirohydrochlorin ferrochelatase: BOX37_21180; uroporphyrinogen III methyltransferase / synthase: BOX37_29570.
Precorrin 2 <=> Sirohydrochlorin. Precorrin 2 + NAD+ <=> Sirohydrochlorin + NADH + H+ (R03947, EC 1.3.1.76). Catalysed by uroporphyrin-III C-methyltransferase / precorrin-2 dehydrogenase / sirohydrochlorin ferrochelatase: BOX37_21180.
Isocitrate <=> Glyoxylate. Isocitrate <=> Succinate + Glyoxylate (R00479, EC 4.1.3.1). Catalysed by isocitrate/methylisocitrate lyase: BOX37_29965.
3-Phospho-D-glycerate <=> 3-Phosphonooxypyruvate. 3-Phospho-D-glycerate + NAD+ <=> 3-Phosphonooxypyruvate + NADH + H+ (R01513, EC 1.1.1.95). Catalysed by D-3-phosphoglycerate dehydrogenase / 2-oxoglutarate reductase: BOX37_21940.
D-Fructose 6-phosphate <=> D-Erythrose 4-phosphate. D-Fructose 6-phosphate + Orthophosphate <=> Acetyl phosphate + D-Erythrose 4-phosphate + H2O (R00761, EC 4.1.2.22). Catalysed by xylulose-5-phosphate/fructose-6-phosphate phosphoketolase: BOX37_06600.
D-Fructose 6-phosphate <=> D-Fructose 1,6-bisphosphate. Diphosphate + D-Fructose 6-phosphate <=> Orthophosphate + D-Fructose 1,6-bisphosphate (R00764, EC 2.7.1.90). Catalysed by ATP-dependent phosphofructokinase / diphosphate-dependent phosphofructokinase: BOX37_22245.
D-Ribose 5-phosphate <=> 5-Phospho-alpha-D-ribose 1-diphosphate. ATP + D-Ribose 5-phosphate <=> AMP + 5-Phospho-alpha-D-ribose 1-diphosphate (R01049, EC 2.7.6.1). Catalysed by ribose-phosphate pyrophosphokinase: BOX37_27005.
L-Lysine <=> N6-Hydroxy-L-lysine. L-Lysine + Oxygen + NADPH + H+ <=> N6-Hydroxy-L-lysine + NADP+ + H2O (R00448, EC 1.14.13.59). Catalysed by lysine N6-hydroxylase: BOX37_20165.
